AGORA2 Escherichia coli P0302308 3: Vitamin B12 metabolism
Organism: Escherichia coli P0302308 3
21 reactions and 13 genes.

- adenosyl-cobyric acid + 1-Aminopropan-2-ol + ATP → Adenosyl cobinamide + ADP + H+ + phosphate in the cytosol. adenosylcobinamide-phosphate synthase (EC 6.3.1.10), encoded by 1116155.3.1630.peg.
- Adenosyl cobinamide + ATP → Adenosyl cobinamide phosphate + ADP + H+ in the cytosol. Adenosyl cobinamide kinase (EC 2.7.1.156), encoded by ECP03023083_RS12670.
- Adenosyl cobinamide phosphate + GTP + H+ → Adenosine-GDP-cobinamide + Diphosphate in the cytosol. Adenosyl cobinamide phosphate guanyltransferase (EC 2.7.1.156), encoded by 1116155.3.2491_35.peg.
- Adenosine-GDP-cobinamide + N1-(alpha-D-ribosyl)-5,6-dimethylbenzimidazole → Adenosylcobalamin + GMP + H+ in the cytosol. Adenosylcobalamin 5-phosphate synthase (EC 3.1.3.73), encoded by 1116155.3.2490_37.peg.
- ATP + Cob(I)alamin + H+ ⇌ Adenosylcobalamin + triphosphate(5-) in the cytosol. cob(I)alamin adenosyltransferase (EC 2.5.1.17), no gene assigned.
- ATP + Cobinamide + H+ ⇌ Adenosyl cobinamide + triphosphate(5-) in the cytosol. Cobinamide adenyltransferase (EC 2.5.1.17), encoded by ECP03023083_RS09080.
- Adenosyl cobinamide + GTP → Adenosyl cobinamide phosphate + GDP + H+ in the cytosol. Adenosyl cobinamide kinase (GTP) (EC 2.7.1.156), encoded by ECP03023083_RS12670.
- adenosyl-cobyric acid + D-1-Aminopropan-2-ol O-phosphate + ATP → Adenosyl cobinamide phosphate + ADP + H+ + phosphate in the cytosol. adenosylcobinamide-phosphate synthase (EC 6.3.1.10), encoded by 1116155.3.1630.peg.
- 2 Cob(I)alamin + H+ + NAD+ ⇌ 2 Cob(II)alamin + NADH in the cytosol. NADH cobIIalamin oxidoreductase (EC 1.16.1.4), encoded by ECP03023083_RS12765.
- S-Adenosyl-L-methionine + cobalt-precorrin 4 → S-Adenosyl-L-homocysteine + cobalt-precorrin 5 + H+ in the cytosol. precorrin-4 C11-methyltransferase (EC 2.1.1.133), no gene assigned.
- S-Adenosyl-L-methionine + Precorrin 1 ⇌ S-Adenosyl-L-homocysteine + dihydrosirohydrochlorin in the cytosol. S adenosyl L methionine precorrin 1 C methyltransferase, encoded by ECP03023083_RS19945.
- S-Adenosyl-L-methionine + Uroporphyrinogen III ⇌ S-Adenosyl-L-homocysteine + H+ + Precorrin 1 in the cytosol. S adenosyl L methionine uroporphyrinogen III C methyltransferase, encoded by ECP03023083_RS19945.
- dihydrosirohydrochlorin + NAD+ → H+ + NADH + sirohydrochlorin in the cytosol. sirohydrochlorin dehydrogenase (NAD) (EC 1.3.1.76, 2.1.1.107), encoded by 1116155.3.3951_1.peg or 1116155.3.3951_1.peg.
- Fe2+ + sirohydrochlorin → 3 H+ + Siroheme in the cytosol. sirohydrochlorin ferrochelatase (EC 2.1.1.107, 1.3.1.76, 4.99.1.4), encoded by ECP03023083_RS19945.
- S-Adenosyl-L-methionine + cobalt-precorrin 5 + H2O → Acetaldehyde + S-Adenosyl-L-homocysteine + cobalt-precorrin 6 + H+ in the cytosol. precorrin-5 C1-methyltransferase (EC 2.1.1.-), no gene assigned.
- 2 S-Adenosyl-L-methionine + Coproporphyrinogen III → 2 CO2 + 2 5-Deoxyadenosine + 2 L-methionine + Protoporphyrinogen IX in the cytosol. Oxygen Independent coproporphyrinogen-III oxidase (EC 1.3.99.22), encoded by ECP03023083_RS23045.
- 3 Fumarate + Protoporphyrinogen IX → Protoporphyrin + 3 Succinate in the cytosol. protoporphyrinogen oxidase (anaerobic) (EC 1.3.3.4), encoded by ECP03023083_RS22975.
- 2 Cob(II)yrinate a,c diamide + NADH → 2 Cob(I)yrinate a,c diamide + H+ + NAD+ in the cytosol. cob(II)yrinic acid a,c-diamide reductase (EC 1.16.8.1), no gene assigned.
- ATP + Cob(I)yrinate a,c diamide + H+ → Adenosyl cobyrinate diamide + triphosphate(5-) in the cytosol. cob(I)yrinic acid a,c-diamide adenosyltransferase (EC 2.5.1.17), encoded by 1116155.3.1775_29.peg or 1116155.3.2507_30.peg.
- ATP + L-threonine → ADP + H+ + L-Threonine O-3-phosphate in the cytosol. L threonine kinase (EC 2.7.1.177), no gene assigned.
- N1-(5-Phospho-alpha-D-ribosyl)-5,6-dimethylbenzimidazole + H2O → phosphate + N1-(alpha-D-ribosyl)-5,6-dimethylbenzimidazole in the cytosol. alpha-ribazole 5-phosphate phosphatase (EC 3.1.3.-), encoded by ECP03023083_RS04805.